SRR9220573.asm1 (Gibbons-Lab/2021_microbiome_course_data): Fructose and mannose metabolism
Organism: an organism or community that the file does not name
7 reactions and 13 genes.
The model file names no subsystems; reactions are grouped by the subsystem or pathway that their identifiers have in BiGG, VMH, KEGG or MetaCyc, so a group may be only a fragment of its pathway.

1. A6PAG
   ATP + D-Galactose => ADP + D-Galactose 6-phosphate + H+  (cytosol)
   Genes: k141_36_225

2. CD6P
   CTP + D-Fructose 6-phosphate => CDP + D-Fructose 1,6-bisphosphate + H+  (cytosol)
   Genes: k141_24_66

3. D Fructose 1 phosphate D glyceraldehyde 3 phosphate lyase, EC 4.1.2.13
   D-Fructose 1-phosphate <=> Dihydroxyacetone phosphate + D-Glyceraldehyde  (cytosol)
   Genes: k141_21_265 or k141_32_221 or k141_32_402

4. ID6P
   D-Fructose 6-phosphate + ITP => D-Fructose 1,6-bisphosphate + H+ + IDP  (cytosol)
   Genes: k141_24_66

5. Mannose 1 phosphate guanylyltransferase, EC 2.7.7.13
   GTP + H+ + D-Mannose 1-phosphate => GDP-D-mannose + Diphosphate  (cytosol)
   Genes: k141_12_493 or k141_27_32 or k141_39_86

6. D sorbitol dehydrogenase  D fructose producing, EC 1.1.1.14, 1.1.1.15
   NAD+ + D-Sorbitol => D-Fructose + H+ + NADH  (cytosol)
   Genes: k141_16_32 or k141_20_87 or k141_23_276 or k141_32_249 or k141_39_256

7. UTP:D-fructose-6-phosphate 1-phosphotransferase EC:2.7.1.11
   D-Fructose 6-phosphate + UTP => D-Fructose 1,6-bisphosphate + H+ + UDP  (cytosol)
   Genes: k141_24_66